One subsystem of AGORA 1.03 Cellulosimicrobium cellulans J36, a genome-scale metabolic model of Cellulosimicrobium cellulans J36: 129 reactions and 16 genes.

1. 1-tetradecanoyl-sn-glycerol 3-phosphate O-acyltransferase (n-C12:0), EC 2.3.1.51
   1-acyl-sn-glycerol 3-phosphate(2-) + Dodecanoyl-ACP (n-C12:0ACP) → acyl carrier protein + 1,2-didodecanoyl-sn-glycerol 3-phosphate  (cytosol)
   Genes: g.216424.CDS.1377 or g.216424.CDS.956 or g.216424.CDS.1211

2. 2-methylbutanoyl-CoA[acyl-carrier-protein] transferase
   2-methylbutanoyl-CoA(4-) + acyl carrier protein ⇌ 2-methylbutanoyl-ACP,2-methylbutyryl-ACP + CoA  (cytosol)
   Genes: g.216424.CDS.834

3. 14-methyl-hexa-decanoyl-ACP[acyl-carrier-protein] transferase
   14-methyl-hexa-decanoyl-ACP + CoA ⇌ acyl carrier protein + fa12coa,Anteiso-C17:0 CoA Anteisoheptadecanoyl-CoA  (cytosol)
   Genes: g.216424.CDS.834

4. 12-methyl-tetra-decanoyl-ACP[acyl-carrier-protein] transferase
   12-methyl-tetra-decanoyl-ACP + CoA ⇌ acyl carrier protein + fa4coa,Anteiso-C15:0 CoA Anteisopentadecanoyl-CoA  (cytosol)
   Genes: g.216424.CDS.834

5. 2-methylpropionyl-CoA[acyl-carrier-protein] transferase
   acyl carrier protein + isobutyryl-CoA(4-) ⇌ 2-methylpropionyl-ACP,isobutyryl-ACP + CoA  (cytosol)
   Genes: g.216424.CDS.834

6. 14-methyl-pentadecanoyl-ACP[acyl-carrier-protein] transferase
   14-methyl-pentadecanoyl-ACP + CoA ⇌ acyl carrier protein + fa6coa,Iso-C16:0 CoA Isohexadecanoyl-CoA  (cytosol)
   Genes: g.216424.CDS.834

7. 15-methyl-hexa-decanoyl-ACP[acyl-carrier-protein] transferase
   15-methyl-hexa-decanoyl-ACP + CoA ⇌ acyl carrier protein + fa11coa, Iso-C17:0 CoA Isoheptadecanoyl-CoA  (cytosol)
   Genes: g.216424.CDS.834

8. 13-methyl-tetra-decanoyl-ACP[acyl-carrier-protein] transferase
   13-methyl-tetra-decanoyl-ACP + CoA ⇌ acyl carrier protein + fa3coa,Iso-C15:0 CoA Isopentadecanoyl-CoA  (cytosol)
   Genes: g.216424.CDS.834

9. 12-methyl-tridecanoyl-ACP[acyl-carrier-protein] transferase
   12-methyl-tridecanoyl-ACP + CoA ⇌ acyl carrier protein + fa1coa,Iso-C14:0 CoA Isotetradecanoyl-CoA  (cytosol)
   Genes: g.216424.CDS.834

10. 3-methylbutanoyl-CoA[acyl-carrier-protein] transferase
   acyl carrier protein + Isovaleryl-CoA ⇌ 3-methylbutanoyl-ACP,isovaleryl-ACP + CoA  (cytosol)
   Genes: g.216424.CDS.834

11. hexadecanoyl-ACP[acyl-carrier-protein] transferase
   CoA + Palmitoyl-ACP (n-C16:0ACP) ⇌ acyl carrier protein + Palmitoyl-CoA (n-C16:0CoA)  (cytosol)
   Genes: g.216424.CDS.834

12. stearyl-ACP[acyl-carrier-protein] transferase
   CoA + Octadecanoyl-ACP (n-C18:0ACP) ⇌ acyl carrier protein + Stearoyl-CoA (n-C18:0CoA)  (cytosol)
   Genes: g.216424.CDS.834

13. tetradecanoyl-ACP[acyl-carrier-protein] transferase
   CoA + Myristoyl-ACP (n-C14:0ACP) ⇌ acyl carrier protein + Tetradecanoyl-CoA (n-C14:0CoA)  (cytosol)
   Genes: g.216424.CDS.834

14. myristoyl-1-acylglycerol-3-phosphate O-acyltransferase
   1-tetradecanoyl-sn-glycerol 3-phosphate + Tetradecanoyl-CoA (n-C14:0CoA) → CoA + 1,2-ditetradecanoyl-sn-glycerol 3-phosphate  (cytosol)
   Genes: g.216424.CDS.1377 or g.216424.CDS.1211 or g.216424.CDS.956

15. CDP-diacylglycerol synthetase (n-C14:0), EC 2.7.7.41
   CTP + H+ + 1,2-ditetradecanoyl-sn-glycerol 3-phosphate → CDP-1,2-ditetradecanoylglycerol + Diphosphate  (cytosol)
   Genes: g.216424.CDS.1341

16. Phosphatidylglycerol synthase (n-C14:0)
   CDP-1,2-ditetradecanoylglycerol + Glycerol 3-phosphate → CMP + H+ + Phosphatidylglycerophosphate (ditetradecanoyl, n-C14:0)  (cytosol)
   Genes: g.216424.CDS.105 or g.216424.CDS.1203 or g.216424.CDS.332

17. Phosphatidylserine syntase (n-C14:0)
   CDP-1,2-ditetradecanoylglycerol + L-serine → CMP + H+ + phosphatidylserine (ditetradecanoyl, n-C14:0)  (cytosol)

18. Phosphatidylserine decarboxylase (n-C14:0)
   H+ + phosphatidylserine (ditetradecanoyl, n-C14:0) → CO2 + phosphatidylethanolamine (ditetradecanoyl, n-C14:0)  (cytosol)

19. stearoyl-1-acylglycerol-3-phosphate O-acyltransferase
   1-octadecanoyl-sn-glycerol 3-phosphate + Stearoyl-CoA (n-C18:0CoA) → CoA + 1,2-dioctadecanoyl-sn-glycerol 3-phosphate  (cytosol)
   Genes: g.216424.CDS.956 or g.216424.CDS.1211 or g.216424.CDS.1377

20. CDP-diacylglycerol synthetase (n-C18:0), EC 2.7.7.41
   CTP + H+ + 1,2-dioctadecanoyl-sn-glycerol 3-phosphate → CDP-1,2-dioctadecanoylglycerol + Diphosphate  (cytosol)
   Genes: g.216424.CDS.1341

21. Phosphatidylglycerol synthase (n-C18:0), EC 2.7.8.5
   CDP-1,2-dioctadecanoylglycerol + Glycerol 3-phosphate → CMP + H+ + Phosphatidylglycerophosphate (dioctadecanoyl, n-C18:0)  (cytosol)
   Genes: g.216424.CDS.332 or g.216424.CDS.1203 or g.216424.CDS.105

22. phosphatidylglycerol phosphate phosphatase (n-C18:0), EC 3.1.3.27
   H2O + Phosphatidylglycerophosphate (dioctadecanoyl, n-C18:0) → Phosphatidylglycerol (dioctadecanoyl, n-C18:0) + phosphate  (cytosol)
   Genes: unknown gene

23. stearoyl-cardiolipin synthase
   2 Phosphatidylglycerol (dioctadecanoyl, n-C18:0) ⇌ cardiolipin (tetraoctadecanoyl, n-C18:0) + Glycerol  (cytosol)
   Genes: unknown gene

24. anteisoheptadecanoyl-cardiolipin synthase
   2 Phosphatidylglycerol (14-methyl-hexadecanoyl, anteiso-C17) ⇌ cardiolipin (14-methyl-hexadecanoyl, anteiso-C17) + Glycerol  (cytosol)
   Genes: unknown gene

25. isoheptadecanoyl-cardiolipin synthase
   2 Phosphatidylglycerol (15-methyl-hexadecanoyl, iso-C17) ⇌ cardiolipin (15-methyl-hexadecanoyl, iso-C17) + Glycerol  (cytosol)
   Genes: unknown gene

26. Glycerol Kinase, EC 2.7.1.30
   ATP + Glycerol → ADP + Glycerol 3-phosphate + H+  (cytosol)

27. glycerol-3-phosphate acyltransferase (C14:0), EC 2.3.1.15
   Glycerol 3-phosphate + Myristoyl-ACP (n-C14:0ACP) → 1-tetradecanoyl-sn-glycerol 3-phosphate + acyl carrier protein  (cytosol)

28. 1-tetradecanoyl-sn-glycerol 3-phosphate O-acyltransferase (n-C14:0), EC 2.3.1.51
   1-tetradecanoyl-sn-glycerol 3-phosphate + Myristoyl-ACP (n-C14:0ACP) → acyl carrier protein + 1,2-ditetradecanoyl-sn-glycerol 3-phosphate  (cytosol)
   Genes: g.216424.CDS.1211 or g.216424.CDS.956 or g.216424.CDS.1377

29. Lysophospholipase L1 (2-acylglycerophosphotidate, n-C14:0)
   1-tetradecanoyl-sn-glycerol 3-phosphate + H2O → Glycerol 3-phosphate + H+ + tetradecanoate (n-C14:0)  (cytosol)
   Genes: g.216424.CDS.851 or g.216424.CDS.2724

30. glycerol-3-phosphate acyltransferase (C18:0), EC 2.3.1.15
   Glycerol 3-phosphate + Octadecanoyl-ACP (n-C18:0ACP) → 1-octadecanoyl-sn-glycerol 3-phosphate + acyl carrier protein  (cytosol)

31. 1-octadecanoyl-sn-glycerol 3-phosphate O-acyltransferase (n-C18:0), EC 2.3.1.51
   1-octadecanoyl-sn-glycerol 3-phosphate + Octadecanoyl-ACP (n-C18:0ACP) → acyl carrier protein + 1,2-dioctadecanoyl-sn-glycerol 3-phosphate  (cytosol)
   Genes: g.216424.CDS.1377 or g.216424.CDS.956 or g.216424.CDS.1211

32. Lysophospholipase L1 (2-acylglycerophosphotidate, n-C18:0)
   1-octadecanoyl-sn-glycerol 3-phosphate + H2O → Glycerol 3-phosphate + H+ + octadecanoate (n-C18:0)  (cytosol)
   Genes: g.216424.CDS.851 or g.216424.CDS.2724

33. anteisoheptadecanoyl-glycerol-3-phosphate O-acyltransferase
   fa12coa,Anteiso-C17:0 CoA Anteisoheptadecanoyl-CoA + Glycerol 3-phosphate → 1-anteisoheptadecanoyl-sn-glycerol 3-phosphate (14-methyl-hexadecanoyl, anteiso-C17) + CoA  (cytosol)
   Genes: unknown gene

34. anteisoheptadecanoyl-1-acylglycerol-3-phosphate O-acyltransferase
   1-anteisoheptadecanoyl-sn-glycerol 3-phosphate (14-methyl-hexadecanoyl, anteiso-C17) + fa12coa,Anteiso-C17:0 CoA Anteisoheptadecanoyl-CoA → CoA + 1,2-dianteisoheptadecanoyl-sn-glycerol 3-phosphate (14-methyl-hexadecanoyl, anteiso-C17)  (cytosol)
   Genes: g.216424.CDS.1377 or g.216424.CDS.1211 or g.216424.CDS.956

35. anteisoheptadecanoyl-phosphatidate cytidylyltransferase
   CTP + H+ + 1,2-dianteisoheptadecanoyl-sn-glycerol 3-phosphate (14-methyl-hexadecanoyl, anteiso-C17) → CDP-1,2-dianteisoheptadecanoylglycerol (14-methyl-hexadecanoyl, anteiso-C17) + Diphosphate  (cytosol)
   Genes: g.216424.CDS.1341

36. anteisoheptadecanoyl-CDPdiacylglycerolsn-glycerol-3-phosphate 3-phosphatidyltransferase
   CDP-1,2-dianteisoheptadecanoylglycerol (14-methyl-hexadecanoyl, anteiso-C17) + Glycerol 3-phosphate → CMP + H+ + Phosphatidylglycerophosphate (14-methyl-hexadecanoyl, anteiso-C17)  (cytosol)
   Genes: g.216424.CDS.332 or g.216424.CDS.105 or g.216424.CDS.1203

37. anteisoheptadecanoyl-Phosphatidylglycerophosphate phosphohydrolase
   H2O + Phosphatidylglycerophosphate (14-methyl-hexadecanoyl, anteiso-C17) → Phosphatidylglycerol (14-methyl-hexadecanoyl, anteiso-C17) + phosphate  (cytosol)
   Genes: unknown gene

38. anteisoheptadecanoyl-CDPdiacylglycerol-serine O-phosphatidyltransferase
   CDP-1,2-dianteisoheptadecanoylglycerol (14-methyl-hexadecanoyl, anteiso-C17) + L-serine → CMP + H+ + Phosphatidylserine (14-methyl-hexadecanoyl, anteiso-C17)  (cytosol)
   Genes: unknown gene

39. anteisoheptadecanoyl-phosphatidylserine decarboxylase
   H+ + Phosphatidylserine (14-methyl-hexadecanoyl, anteiso-C17) → CO2 + Phosphatidylethanolamine (14-methyl-hexadecanoyl, anteiso-C17)  (cytosol)
   Genes: unknown gene

40. isoheptadecanoyl-glycerol-3-phosphate O-acyltransferase
   Glycerol 3-phosphate + fa11coa, Iso-C17:0 CoA Isoheptadecanoyl-CoA → 1-isoheptadecanoyl-sn-glycerol 3-phosphate (15-methyl-hexadecanoyl, iso-C17) + CoA  (cytosol)
   Genes: unknown gene

41. isoheptadecanoyl-1-acylglycerol-3-phosphate O-acyltransferase
   1-isoheptadecanoyl-sn-glycerol 3-phosphate (15-methyl-hexadecanoyl, iso-C17) + fa11coa, Iso-C17:0 CoA Isoheptadecanoyl-CoA → CoA + 1,2-diisoheptadecanoyl-sn-glycerol 3-phosphate (15-methyl-hexadecanoyl, iso-C17)  (cytosol)
   Genes: g.216424.CDS.1211 or g.216424.CDS.956 or g.216424.CDS.1377

42. isoheptadecanoyl-phosphatidate cytidylyltransferase
   CTP + H+ + 1,2-diisoheptadecanoyl-sn-glycerol 3-phosphate (15-methyl-hexadecanoyl, iso-C17) → CDP-1,2-diisoheptadecanoylglycerol (15-methyl-hexadecanoyl, iso-C17) + Diphosphate  (cytosol)
   Genes: g.216424.CDS.1341

43. isoheptadecanoyl-CDPdiacylglycerolsn-glycerol-3-phosphate 3-phosphatidyltransferase
   CDP-1,2-diisoheptadecanoylglycerol (15-methyl-hexadecanoyl, iso-C17) + Glycerol 3-phosphate → CMP + H+ + Phosphatidylglycerophosphate (15-methyl-hexadecanoyl, iso-C17)  (cytosol)
   Genes: g.216424.CDS.332 or g.216424.CDS.1203 or g.216424.CDS.105

44. isoheptadecanoyl-Phosphatidylglycerophosphate phosphohydrolase
   H2O + Phosphatidylglycerophosphate (15-methyl-hexadecanoyl, iso-C17) → Phosphatidylglycerol (15-methyl-hexadecanoyl, iso-C17) + phosphate  (cytosol)
   Genes: unknown gene

45. isoheptadecanoyl-CDPdiacylglycerol-serine O-phosphatidyltransferase
   CDP-1,2-diisoheptadecanoylglycerol (15-methyl-hexadecanoyl, iso-C17) + L-serine → CMP + H+ + Phosphatidylserine (15-methyl-hexadecanoyl, iso-C17)  (cytosol)
   Genes: unknown gene

46. isoheptadecanoyl-phosphatidylserine decarboxylase
   H+ + Phosphatidylserine (15-methyl-hexadecanoyl, iso-C17) → CO2 + Phosphatidylethanolamine (15-methyl-hexadecanoyl, iso-C17)  (cytosol)
   Genes: unknown gene

47. Glycerol-3-Phosphate Dehydrogenase (NAD), EC 1.1.1.8, 1.1.1.94
   Glycerol 3-phosphate + NAD+ ⇌ Dihydroxyacetone phosphate + H+ + NADH  (cytosol)
   Genes: g.216424.CDS.1319 or g.216424.CDS.1319

48. Alkaline Phosphatase, EC 3.1.3, 3.1.3.1, 3.1.3.2
   Dihydroxyacetone phosphate + H2O → glycerone + phosphate  (cytosol)
   Genes: g.216424.CDS.2784 or g.216424.CDS.2292 or g.216424.CDS.1005

49. glycerol-3-phosphate dehydrogenase (NADP), EC 1.1.1.94
   Glycerol 3-phosphate + NADP+ ⇌ Dihydroxyacetone phosphate + H+ + NADPH  (cytosol)
   Genes: g.216424.CDS.1319 or g.216424.CDS.1319

50. glycerol 3 phosphate dehydrogenase FAD irreversible
   FAD + Glycerol 3-phosphate → Dihydroxyacetone phosphate + FADH2  (cytosol)
   Genes: g.216424.CDS.439

51. Phosphatidylglycerol synthase (n-C12:0), EC 2.7.8.5
   CDP-1,2-didodecanoylglycerol + Glycerol 3-phosphate → CMP + H+ + Phosphatidylglycerophosphate (didodecanoyl, n-C12:0)  (cytosol)
   Genes: g.216424.CDS.1203 or g.216424.CDS.105 or g.216424.CDS.332

52. Phosphatidylglycerol synthase (n-C14:1)
   CDP-1,2-ditetradec-7-enoylglycerol + Glycerol 3-phosphate → CMP + H+ + Phosphatidylglycerophosphate (ditetradec-7-enoyl, n-C14:1)  (cytosol)
   Genes: g.216424.CDS.332 or g.216424.CDS.105 or g.216424.CDS.1203

53. Phosphatidylglycerol synthase (n-C16:0), EC 2.7.8.5
   CDP-1,2-dihexadecanoylglycerol + Glycerol 3-phosphate → CMP + H+ + Phosphatidylglycerophosphate (dihexadecanoyl, n-C16:0)  (cytosol)
   Genes: g.216424.CDS.332 or g.216424.CDS.105 or g.216424.CDS.1203

54. Phosphatidylglycerol synthase (n-C16:1), EC 2.7.8.5
   CDP-1,2-dihexadec-9-enoylglycerol + Glycerol 3-phosphate → CMP + H+ + Phosphatidylglycerophosphate (dihexadec-9-enoyl, n-C16:1)  (cytosol)
   Genes: g.216424.CDS.332 or g.216424.CDS.105 or g.216424.CDS.1203

55. Phosphatidylglycerol synthase (n-C18:1), EC 2.7.8.5
   CDP-1,2-dioctadec-11-enoylglycerol + Glycerol 3-phosphate → CMP + H+ + Phosphatidylglycerophosphate (dioctadec-11-enoyl, n-C18:1)  (cytosol)
   Genes: g.216424.CDS.105 or g.216424.CDS.1203 or g.216424.CDS.332

56. anteisopentadecanoyl-CDPdiacylglycerolsn-glycerol-3-phosphate 3-phosphatidyltransferase
   CDP-1,2-dianteisopentadecanoylglycerol (12-methyl-tetradecanoyl, anteiso-C15) + Glycerol 3-phosphate → CMP + H+ + Phosphatidylglycerophosphate (12-methyl-tetradecanoyl, anteiso-C15)  (cytosol)
   Genes: g.216424.CDS.332 or g.216424.CDS.1203 or g.216424.CDS.105

57. isotetradecanoyl-CDPdiacylglycerolsn-glycerol-3-phosphate 3-phosphatidyltransferase
   CDP-1,2-diisotetradecanoylglycerol (12-methyl-tridecanoyl, iso-C14) + Glycerol 3-phosphate → CMP + H+ + Phosphatidylglycerophosphate (12-methyltridecanoyl, iso-C14)  (cytosol)
   Genes: g.216424.CDS.332 or g.216424.CDS.1203 or g.216424.CDS.105

58. isopentadecanoyl-CDPdiacylglycerolsn-glycerol-3-phosphate 3-phosphatidyltransferase
   CDP-1,2-diisopentadecanoylglycerol (13-methyl-tetradecanoyl, iso-C15) + Glycerol 3-phosphate → CMP + H+ + Phosphatidylglycerophosphate (13-methyltetradecanoyl, iso-C15)  (cytosol)
   Genes: g.216424.CDS.332 or g.216424.CDS.105 or g.216424.CDS.1203

59. isohexadecanoyl-CDPdiacylglycerolsn-glycerol-3-phosphate 3-phosphatidyltransferase
   CDP-1,2-diisohexadecanoylglycerol (14-methyl-pentadecanoyl, iso-C16) + Glycerol 3-phosphate → CMP + H+ + Phosphatidylglycerophosphate (14-methylpentadecanoyl, iso-C16)  (cytosol)
   Genes: g.216424.CDS.105 or g.216424.CDS.1203 or g.216424.CDS.332

60. Phosphatidylserine syntase (n-C18:0), EC 2.7.8.8
   CDP-1,2-dioctadecanoylglycerol + L-serine → CMP + H+ + phosphatidylserine (dioctadecanoyl, n-C18:0)  (cytosol)

61. Phosphatidylserine decarboxylase (n-C18:0), EC 4.1.1.65
   H+ + phosphatidylserine (dioctadecanoyl, n-C18:0) → CO2 + phosphatidylethanolamine (dioctadecanoyl, n-C18:0)  (cytosol)

62. palmitoyl-1-acylglycerol-3-phosphate O-acyltransferase
   1-hexadecanoyl-sn-glycerol 3-phosphate + Palmitoyl-CoA (n-C16:0CoA) → CoA + 1,2-dihexadecanoyl-sn-glycerol 3-phosphate  (cytosol)
   Genes: g.216424.CDS.956 or g.216424.CDS.1211 or g.216424.CDS.1377

63. CDP-diacylglycerol synthetase (n-C16:0), EC 2.7.7.41
   CTP + H+ + 1,2-dihexadecanoyl-sn-glycerol 3-phosphate → CDP-1,2-dihexadecanoylglycerol + Diphosphate  (cytosol)
   Genes: g.216424.CDS.1341

64. Phosphatidylserine syntase (n-C16:0), EC 2.7.8.8
   CDP-1,2-dihexadecanoylglycerol + L-serine → CMP + H+ + phosphatidylserine (dihexadecanoyl, n-C16:0)  (cytosol)

65. Phosphatidylserine decarboxylase (n-C16:0), EC 4.1.1.65
   H+ + phosphatidylserine (dihexadecanoyl, n-C16:0) → CO2 + phosphatidylethanolamine (dihexadecanoyl, n-C16:0)  (cytosol)

66. isotetradecanoyl-1-acylglycerol-3-phosphate O-acyltransferase
   1-isotetradecanoyl-sn-glycerol 3-phosphate (12-methyl-tridecanoyl, iso-C14) + fa1coa,Iso-C14:0 CoA Isotetradecanoyl-CoA → CoA + H+ + 1,2-diisotetradecanoyl-sn-glycerol 3-phosphate (12-methyl-tridecanoyl, iso-C14)  (cytosol)
   Genes: g.216424.CDS.1377 or g.216424.CDS.956 or g.216424.CDS.1211

67. isotetradecanoyl-phosphatidate cytidylyltransferase
   CTP + H+ + 1,2-diisotetradecanoyl-sn-glycerol 3-phosphate (12-methyl-tridecanoyl, iso-C14) → CDP-1,2-diisotetradecanoylglycerol (12-methyl-tridecanoyl, iso-C14) + Diphosphate  (cytosol)
   Genes: g.216424.CDS.1341

68. isopentadecanoyl-1-acylglycerol-3-phosphate O-acyltransferase
   1-isopentadecanoyl-sn-glycerol 3-phosphate (13-methyl-tetradecanoyl, iso-C15) + fa3coa,Iso-C15:0 CoA Isopentadecanoyl-CoA → CoA + H+ + 1,2-diisopentadecanoyl-sn-glycerol 3-phosphate (13-methyl-tetradecanoyl, iso-C15)  (cytosol)
   Genes: g.216424.CDS.1377 or g.216424.CDS.956 or g.216424.CDS.1211

69. isopentadecanoyl-phosphatidate cytidylyltransferase
   CTP + H+ + 1,2-diisopentadecanoyl-sn-glycerol 3-phosphate (13-methyl-tetradecanoyl, iso-C15) → CDP-1,2-diisopentadecanoylglycerol (13-methyl-tetradecanoyl, iso-C15) + Diphosphate  (cytosol)
   Genes: g.216424.CDS.1341

70. isohexadecanoyl-1-acylglycerol-3-phosphate O-acyltransferase
   1-isohexadecanoyl-sn-glycerol 3-phosphate (14-methyl-pentadecanoyl, iso-C16) + fa6coa,Iso-C16:0 CoA Isohexadecanoyl-CoA → CoA + H+ + 1,2-diisohexadecanoyl-sn-glycerol 3-phosphate (14-methyl-pentadecanoyl, iso-C16)  (cytosol)
   Genes: g.216424.CDS.1377 or g.216424.CDS.956 or g.216424.CDS.1211

71. isohexadecanoyl-phosphatidate cytidylyltransferase
   CTP + H+ + 1,2-diisohexadecanoyl-sn-glycerol 3-phosphate (14-methyl-pentadecanoyl, iso-C16) → CDP-1,2-diisohexadecanoylglycerol (14-methyl-pentadecanoyl, iso-C16) + Diphosphate  (cytosol)
   Genes: g.216424.CDS.1341

72. anteisopentadecanoyl-1-acylglycerol-3-phosphate O-acyltransferase
   1-anteisopentadecanoyl-sn-glycerol 3-phosphate (12-methyl-tetradecanoyl, anteiso-C15) + fa4coa,Anteiso-C15:0 CoA Anteisopentadecanoyl-CoA → CoA + H+ + 1,2-dianteisopentadecanoyl-sn-glycerol 3-phosphate (12-methyl-tetradecanoyl, anteiso-C15)  (cytosol)
   Genes: g.216424.CDS.1377 or g.216424.CDS.956 or g.216424.CDS.1211

73. anteisopentadecanoyl-phosphatidate cytidylyltransferase
   CTP + H+ + 1,2-dianteisopentadecanoyl-sn-glycerol 3-phosphate (12-methyl-tetradecanoyl, anteiso-C15) → CDP-1,2-dianteisopentadecanoylglycerol (12-methyl-tetradecanoyl, anteiso-C15) + Diphosphate  (cytosol)
   Genes: g.216424.CDS.1341

74. CDP-diacylglycerol synthetase (n-C12:0), EC 2.7.7.41
   CTP + H+ + 1,2-didodecanoyl-sn-glycerol 3-phosphate → CDP-1,2-didodecanoylglycerol + Diphosphate  (cytosol)
   Genes: g.216424.CDS.1341

75. Phosphatidylserine syntase (n-C12:0), EC 2.7.8.8
   CDP-1,2-didodecanoylglycerol + L-serine → CMP + H+ + phosphatidylserine (didodecanoyl, n-C12:0)  (cytosol)

76. Phosphatidylserine decarboxylase (n-C12:0), EC 4.1.1.65
   H+ + phosphatidylserine (didodecanoyl, n-C12:0) → CO2 + phosphatidylethanolamine (didodecanoyl, n-C12:0)  (cytosol)

77. 1-tetradec-7-enoyl-sn-glycerol 3-phosphate O-acyltransferase (n-C14:1), EC 2.3.1.51
   1-tetradec-7-enoyl-sn-glycerol 3-phosphate + cis-tetradec-7-enoyl-[acyl-carrier protein] (n-C14:1) → acyl carrier protein + 1,2-ditetradec-7-enoyl-sn-glycerol 3-phosphate  (cytosol)
   Genes: g.216424.CDS.956 or g.216424.CDS.1211 or g.216424.CDS.1377

78. CDP-diacylglycerol synthetase (n-C14:1), EC 2.7.7.41
   CTP + H+ + 1,2-ditetradec-7-enoyl-sn-glycerol 3-phosphate → CDP-1,2-ditetradec-7-enoylglycerol + Diphosphate  (cytosol)
   Genes: g.216424.CDS.1341

79. 1-hexadecanoyl-sn-glycerol 3-phosphate O-acyltransferase (n-C16:0), EC 2.3.1.51
   1-hexadecanoyl-sn-glycerol 3-phosphate + Palmitoyl-ACP (n-C16:0ACP) → acyl carrier protein + 1,2-dihexadecanoyl-sn-glycerol 3-phosphate  (cytosol)
   Genes: g.216424.CDS.956 or g.216424.CDS.1211 or g.216424.CDS.1377

80. 1-hexadec-7-enoyl-sn-glycerol 3-phosphate O-acyltransferase (n-C16:1), EC 2.3.1.51
   1-hexadec-9-enoyl-sn-glycerol 3-phosphate + cis-hexadec-9-enoyl-[acyl-carrier protein] (n-C16:1) → acyl carrier protein + 1,2-dihexadec-9-enoyl-sn-glycerol 3-phosphate  (cytosol)
   Genes: g.216424.CDS.1211 or g.216424.CDS.956 or g.216424.CDS.1377

81. CDP-diacylglycerol synthetase (n-C16:1), EC 2.7.7.41
   CTP + H+ + 1,2-dihexadec-9-enoyl-sn-glycerol 3-phosphate → CDP-1,2-dihexadec-9-enoylglycerol + Diphosphate  (cytosol)
   Genes: g.216424.CDS.1341

82. 1-octadec-7-enoyl-sn-glycerol 3-phosphate O-acyltransferase (n-C18:1), EC 2.3.1.51
   1-octadec-11-enoyl-sn-glycerol 3-phosphate + cis-octadec-11-enoyl-[acyl-carrier protein] (n-C18:1) → acyl carrier protein + 1,2-dioctadec-11-enoyl-sn-glycerol 3-phosphate  (cytosol)
   Genes: g.216424.CDS.956 or g.216424.CDS.1211 or g.216424.CDS.1377

83. CDP-diacylglycerol synthetase (n-C18:1), EC 2.7.7.41
   CTP + H+ + 1,2-dioctadec-11-enoyl-sn-glycerol 3-phosphate → CDP-1,2-dioctadec-11-enoylglycerol + Diphosphate  (cytosol)
   Genes: g.216424.CDS.1341

84. Phosphatidylserine syntase (n-C18:1), EC 2.7.8.8
   CDP-1,2-dioctadec-11-enoylglycerol + L-serine → CMP + H+ + phosphatidylserine (dioctadec-11-enoyl, n-C18:1)  (cytosol)

85. Phosphatidylserine decarboxylase (n-C18:1), EC 4.1.1.65
   H+ + phosphatidylserine (dioctadec-11-enoyl, n-C18:1) → CO2 + phosphatidylethanolamine (dioctadec-11-enoyl, n-C18:1)  (cytosol)

86. S-adenosylhomocysteine nucleosidase, EC 3.2.2.9
   S-Adenosyl-L-homocysteine + H2O → Adenine + S-Ribosyl-L-homocysteine  (cytosol)

87. Glycerophosphodiester Phosphodiesterase (Glycerophosphocholine), EC 3.1.4.2, 3.1.4.46
   sn-Glycero-3-phosphocholine + H2O → Choline + Glycerol 3-phosphate + H+  (cytosol)
   Genes: g.216424.CDS.2843

88. Lysophospholipase L1 (2-acylglycerophosphotidate, n-C12:0)
   1-acyl-sn-glycerol 3-phosphate(2-) + H2O → laurate + Glycerol 3-phosphate + H+  (cytosol)
   Genes: g.216424.CDS.2724 or g.216424.CDS.851

89. Lysophospholipase L1 (2-acylglycerophosphotidate, n-C14:1)
   1-tetradec-7-enoyl-sn-glycerol 3-phosphate + H2O → Glycerol 3-phosphate + H+ + tetradecenoate (n-C14:1)  (cytosol)
   Genes: g.216424.CDS.851 or g.216424.CDS.2724

90. Lysophospholipase L1 (2-acylglycerophosphotidate, n-C16:0)
   1-hexadecanoyl-sn-glycerol 3-phosphate + H2O → Glycerol 3-phosphate + H+ + Hexadecanoate (n-C16:0)  (cytosol)
   Genes: g.216424.CDS.2724 or g.216424.CDS.851

91. Lysophospholipase L1 (2-acylglycerophosphotidate, n-C16:1)
   1-hexadec-9-enoyl-sn-glycerol 3-phosphate + H2O → Glycerol 3-phosphate + H+ + Hexadecenoate (n-C16:1)  (cytosol)
   Genes: g.216424.CDS.851 or g.216424.CDS.2724

92. Lysophospholipase L1 (2-acylglycerophosphotidate, n-C18:1)
   1-octadec-11-enoyl-sn-glycerol 3-phosphate + H2O → Glycerol 3-phosphate + H+ + octadecenoate (n-C18:1)  (cytosol)
   Genes: g.216424.CDS.851 or g.216424.CDS.2724

93. Lysophospholipase L1 (2-acylglycerophosphoethanolamine, n-C12:0)
   1-Acyl-sn-glycero-3-phosphoethanolamine (n-C12:0) + H2O → laurate + sn-Glycero-3-phosphoethanolamine + H+  (cytosol)
   Genes: g.216424.CDS.851 or g.216424.CDS.2724

94. Glycerophosphodiester phosphodiesterase (Glycerophosphoethanolamine), EC 3.1.4.2, 3.1.4.46
   sn-Glycero-3-phosphoethanolamine + H2O → Ethanolamine + Glycerol 3-phosphate + H+  (cytosol)
   Genes: g.216424.CDS.2843

95. Lysophospholipase L1 (2-acylglycerophosphoethanolamine, n-C14:0)
   1-Acyl-sn-glycero-3-phosphoethanolamine (n-C14:0) + H2O → sn-Glycero-3-phosphoethanolamine + H+ + tetradecanoate (n-C14:0)  (cytosol)
   Genes: g.216424.CDS.2724 or g.216424.CDS.851

96. Lysophospholipase L1 (2-acylglycerophosphoethanolamine, n-C14:1)
   1-Acyl-sn-glycero-3-phosphoethanolamine (n-C14:1) + H2O → sn-Glycero-3-phosphoethanolamine + H+ + tetradecenoate (n-C14:1)  (cytosol)
   Genes: g.216424.CDS.851 or g.216424.CDS.2724

97. Lysophospholipase L1 (2-acylglycerophosphoethanolamine, n-C16:0)
   1-Acyl-sn-glycero-3-phosphoethanolamine (n-C16:0) + H2O → sn-Glycero-3-phosphoethanolamine + H+ + Hexadecanoate (n-C16:0)  (cytosol)
   Genes: g.216424.CDS.2724 or g.216424.CDS.851

98. Lysophospholipase L1 (2-acylglycerophosphoethanolamine, n-C16:1)
   1-Acyl-sn-glycero-3-phosphoethanolamine (n-C16:1) + H2O → sn-Glycero-3-phosphoethanolamine + H+ + Hexadecenoate (n-C16:1)  (cytosol)
   Genes: g.216424.CDS.851 or g.216424.CDS.2724

99. Lysophospholipase L1 (2-acylglycerophosphoethanolamine, n-C18:0)
   1-Acyl-sn-glycero-3-phosphoethanolamine (n-C18:0) + H2O → sn-Glycero-3-phosphoethanolamine + H+ + octadecanoate (n-C18:0)  (cytosol)
   Genes: g.216424.CDS.851 or g.216424.CDS.2724

100. Lysophospholipase L1 (2-acylglycerophosphoethanolamine, n-C18:1)
   1-Acyl-sn-glycero-3-phosphoethanolamine (n-C18:1) + H2O → sn-Glycero-3-phosphoethanolamine + H+ + octadecenoate (n-C18:1)  (cytosol)
   Genes: g.216424.CDS.851 or g.216424.CDS.2724

101. Lysophospholipase L1 (2-acylglycerophosphoglycerol, n-C12:0)
   1-Acyl-sn-glycero-3-phosphoglycerol (n-C12:0) + H2O → laurate + Glycerophosphoglycerol + H+  (cytosol)
   Genes: g.216424.CDS.851 or g.216424.CDS.2724

102. Glycerophosphodiester phosphodiesterase (Glycerophosphoglycerol), EC 3.1.4.46
   Glycerophosphoglycerol + H2O → Glycerol 3-phosphate + Glycerol + H+  (cytosol)
   Genes: g.216424.CDS.2843

103. Lysophospholipase L1 (2-acylglycerophosphoglycerol, n-C14:0)
   1-Acyl-sn-glycero-3-phosphoglycerol (n-C14:0) + H2O → Glycerophosphoglycerol + H+ + tetradecanoate (n-C14:0)  (cytosol)
   Genes: g.216424.CDS.851 or g.216424.CDS.2724

104. Lysophospholipase L1 (2-acylglycerophosphoglycerol, n-C14:1)
   1-Acyl-sn-glycero-3-phosphoglycerol (n-C14:1) + H2O → Glycerophosphoglycerol + H+ + tetradecenoate (n-C14:1)  (cytosol)
   Genes: g.216424.CDS.2724 or g.216424.CDS.851

105. Lysophospholipase L1 (2-acylglycerophosphoglycerol, n-C16:0)
   1-Acyl-sn-glycero-3-phosphoglycerol (n-C16:0) + H2O → Glycerophosphoglycerol + H+ + Hexadecanoate (n-C16:0)  (cytosol)
   Genes: g.216424.CDS.2724 or g.216424.CDS.851

106. Lysophospholipase L1 (2-acylglycerophosphoglycerol, n-C16:1)
   1-Acyl-sn-glycero-3-phosphoglycerol (n-C16:1) + H2O → Glycerophosphoglycerol + H+ + Hexadecenoate (n-C16:1)  (cytosol)
   Genes: g.216424.CDS.851 or g.216424.CDS.2724

107. Lysophospholipase L1 (2-acylglycerophosphoglycerol, n-C18:0)
   1-Acyl-sn-glycero-3-phosphoglycerol (n-C18:0) + H2O → Glycerophosphoglycerol + H+ + octadecanoate (n-C18:0)  (cytosol)
   Genes: g.216424.CDS.2724 or g.216424.CDS.851

108. Lysophospholipase L1 (2-acylglycerophosphoglycerol, n-C18:1)
   1-Acyl-sn-glycero-3-phosphoglycerol (n-C18:1) + H2O → Glycerophosphoglycerol + H+ + octadecenoate (n-C18:1)  (cytosol)
   Genes: g.216424.CDS.2724 or g.216424.CDS.851

109. Lysophospholipase L2 (2-acylglycerophosphotidate, n-C12:0), EC 3.1.1.5
   2-dodecanoyl-sn-glycerol 3-phosphate + H2O → laurate + Glycerol 3-phosphate + 2 H+  (cytosol)
   Genes: g.216424.CDS.2724 or g.216424.CDS.851

110. Lysophospholipase L2 (2-acylglycerophosphotidate, n-C14:0), EC 3.1.1.5
   2-tetradecanoyl-sn-glycerol 3-phosphate + H2O → Glycerol 3-phosphate + 2 H+ + tetradecanoate (n-C14:0)  (cytosol)
   Genes: g.216424.CDS.2724 or g.216424.CDS.851

111. Lysophospholipase L2 (2-acylglycerophosphotidate, n-C14:1), EC 3.1.1.5
   2-tetradec-7-enoyl-sn-glycerol 3-phosphate + H2O → Glycerol 3-phosphate + 2 H+ + tetradecenoate (n-C14:1)  (cytosol)
   Genes: g.216424.CDS.851 or g.216424.CDS.2724

112. Lysophospholipase L2 (2-acylglycerophosphotidate, n-C16:0), EC 3.1.1.5
   2-hexadecanoyl-sn-glycerol 3-phosphate + H2O → Glycerol 3-phosphate + 2 H+ + Hexadecanoate (n-C16:0)  (cytosol)
   Genes: g.216424.CDS.851 or g.216424.CDS.2724

113. Lysophospholipase L2 (2-acylglycerophosphotidate, n-C16:1)
   2-hexadec-9-enoyl-sn-glycerol 3-phosphate + H2O → Glycerol 3-phosphate + 2 H+ + Hexadecenoate (n-C16:1)  (cytosol)
   Genes: g.216424.CDS.851 or g.216424.CDS.2724

114. Lysophospholipase L2 (2-acylglycerophosphotidate, n-C18:0), EC 3.1.1.5
   2-octadecanoyl-sn-glycerol 3-phosphate + H2O → Glycerol 3-phosphate + 2 H+ + octadecanoate (n-C18:0)  (cytosol)
   Genes: g.216424.CDS.2724 or g.216424.CDS.851

115. Lysophospholipase L2 (2-acylglycerophosphotidate, n-C18:1)
   2-octadec-11-enoyl-sn-glycerol 3-phosphate + H2O → Glycerol 3-phosphate + 2 H+ + octadecenoate (n-C18:1)  (cytosol)
   Genes: g.216424.CDS.2724 or g.216424.CDS.851

116. Lysophospholipase L2 (2-acylglycerophosphoethanolamine, n-C12:0)
   2-Acyl-sn-glycero-3-phosphoethanolamine (n-C12:0) + H2O → laurate + sn-Glycero-3-phosphoethanolamine + H+  (cytosol)
   Genes: g.216424.CDS.2724 or g.216424.CDS.851

117. Lysophospholipase L2 (2-acylglycerophosphoethanolamine, n-C14:0)
   2-Acyl-sn-glycero-3-phosphoethanolamine (n-C14:0) + H2O → sn-Glycero-3-phosphoethanolamine + H+ + tetradecanoate (n-C14:0)  (cytosol)
   Genes: g.216424.CDS.2724 or g.216424.CDS.851

118. Lysophospholipase L2 (2-acylglycerophosphoethanolamine, n-C14:1)
   2-Acyl-sn-glycero-3-phosphoethanolamine (n-C14:1) + H2O → sn-Glycero-3-phosphoethanolamine + H+ + tetradecenoate (n-C14:1)  (cytosol)
   Genes: g.216424.CDS.851 or g.216424.CDS.2724

119. Lysophospholipase L2 (2-acylglycerophosphoethanolamine, n-C16:0), EC 3.1.1.5
   2-Acyl-sn-glycero-3-phosphoethanolamine (n-C16:0) + H2O → sn-Glycero-3-phosphoethanolamine + H+ + Hexadecanoate (n-C16:0)  (cytosol)
   Genes: g.216424.CDS.851 or g.216424.CDS.2724

120. Lysophospholipase L2 (2-acylglycerophosphoethanolamine, n-C16:1)
   2-Acyl-sn-glycero-3-phosphoethanolamine (n-C16:1) + H2O → sn-Glycero-3-phosphoethanolamine + H+ + Hexadecenoate (n-C16:1)  (cytosol)
   Genes: g.216424.CDS.851 or g.216424.CDS.2724

121. Lysophospholipase L2 (2-acylglycerophosphoethanolamine, n-C18:0), EC 3.1.1.5
   2-Acyl-sn-glycero-3-phosphoethanolamine (n-C18:0) + H2O → sn-Glycero-3-phosphoethanolamine + H+ + octadecanoate (n-C18:0)  (cytosol)
   Genes: g.216424.CDS.851 or g.216424.CDS.2724

122. Lysophospholipase L2 (2-acylglycerophosphoethanolamine, n-C18:1)
   2-Acyl-sn-glycero-3-phosphoethanolamine (n-C18:1) + H2O → sn-Glycero-3-phosphoethanolamine + H+ + octadecenoate (n-C18:1)  (cytosol)
   Genes: g.216424.CDS.2724 or g.216424.CDS.851

123. Lysophospholipase L2 (2-acylglycerophosphoglycerol, n-C12:0)
   2-Acyl-sn-glycero-3-phosphoglycerol (n-C12:0) + H2O → laurate + Glycerophosphoglycerol + H+  (cytosol)
   Genes: g.216424.CDS.2724 or g.216424.CDS.851

124. Lysophospholipase L2 (2-acylglycerophosphoglycerol, n-C14:0)
   2-Acyl-sn-glycero-3-phosphoglycerol (n-C14:0) + H2O → Glycerophosphoglycerol + H+ + tetradecanoate (n-C14:0)  (cytosol)
   Genes: g.216424.CDS.851 or g.216424.CDS.2724

125. Lysophospholipase L2 (2-acylglycerophosphoglycerol, n-C14:1)
   2-Acyl-sn-glycero-3-phosphoglycerol (n-C14:1) + H2O → Glycerophosphoglycerol + H+ + tetradecenoate (n-C14:1)  (cytosol)
   Genes: g.216424.CDS.2724 or g.216424.CDS.851

126. Lysophospholipase L2 (2-acylglycerophosphoglycerol, n-C16:0)
   2-Acyl-sn-glycero-3-phosphoglycerol (n-C16:0) + H2O → Glycerophosphoglycerol + H+ + Hexadecanoate (n-C16:0)  (cytosol)
   Genes: g.216424.CDS.851 or g.216424.CDS.2724

127. Lysophospholipase L2 (2-acylglycerophosphoglycerol, n-C16:1)
   2-Acyl-sn-glycero-3-phosphoglycerol (n-C16:1) + H2O → Glycerophosphoglycerol + H+ + Hexadecenoate (n-C16:1)  (cytosol)
   Genes: g.216424.CDS.2724 or g.216424.CDS.851

128. Lysophospholipase L2 (2-acylglycerophosphoglycerol, n-C18:0)
   2-Acyl-sn-glycero-3-phosphoglycerol (n-C18:0) + H2O → Glycerophosphoglycerol + H+ + octadecanoate (n-C18:0)  (cytosol)
   Genes: g.216424.CDS.851 or g.216424.CDS.2724

129. Lysophospholipase L2 (2-acylglycerophosphoglycerol, n-C18:1)
   2-Acyl-sn-glycero-3-phosphoglycerol (n-C18:1) + H2O → Glycerophosphoglycerol + H+ + octadecenoate (n-C18:1)  (cytosol)
   Genes: g.216424.CDS.851 or g.216424.CDS.2724

Subsystem: Glycerophospholipid metabolism